One subsystem of AGORA2 Escherichia coli KTE72, a genome-scale metabolic model of Escherichia coli KTE72, version 2.01: 24 reactions and 23 genes.

1. S-Adenosyl-L-methionine:zymosterol C-methyltransferase
   S-Adenosyl-L-methionine + zymosterol ⇌ S-Adenosyl-L-homocysteine + Fecosterol + H+  (cytosol)
   Genes: WP_000816232.1 or A1UG_RS05855

2. S-Adenosyl-L-methionine: Cycloartenol Methyltransferase
   S-Adenosyl-L-methionine + Cycloartenol ⇌ 24-Methylenecycloartanol + S-Adenosyl-L-homocysteine + H+  (cytosol)
   Genes: A1UG_RS05855 or WP_000816232.1

3. S-Adenosyl-L-methionine:cytochrome-c-L-lysine N6-methyltransferase
   Protein N6,N6-dimethyl-L-lysine + S-Adenosyl-L-methionine ⇌ Protein N6,N6,N6-trimethyl-L-lysine + S-Adenosyl-L-homocysteine  (cytosol)
   Genes: A1UG_RS09725

4. S-Adenosyl-L-methionine:calmodulin-L-lysine N6-methyltransferase
   S-Adenosyl-L-methionine + Calmodulin L-lysine ⇌ S-Adenosyl-L-homocysteine + Calmodulin N6-methyl-L-lysine + H+  (cytosol)
   Genes: A1UG_RS09725

5. S-adenosyl-L-methionine:16-methoxy-2,3-dihydro-3-hydroxytabersonine N-methyltransferase
   16-Methoxy-2,3-dihydro-3-hydroxytabersonine + S-Adenosyl-L-methionine ⇌ S-Adenosyl-L-homocysteine + Deacetoxyvindoline + H+  (cytosol)
   Genes: A1UG_RS23255 or WP_000805459.1

6. S-Adenosyl-L-methionine:5,7,4-trihydroxyflavone 4-O-methyltransferase
   S-Adenosyl-L-methionine + Apigenin ⇌ Acacetin + S-Adenosyl-L-homocysteine + H+  (cytosol)
   Genes: A1UG_RS12880 or WP_000098896.1

7. hydroxycinnamoyl-CoA:anthocyanidin 3,5-diglucoside 5-O-glucoside-6-O-hydroxycinnamoyltransferase
   Caffeoyl-CoA + Pelargonidin 3,5-di-beta-D-glucoside ⇌ CoA + H+ + Pelargonidin 3-glucoside 5-caffeoylglucoside  (cytosol)
   Genes: A1UG_RS01295

8. hydroxycinnamoyl-CoA:anthocyanidin 3,5-diglucoside 5-O-glucoside-6-O-hydroxycinnamoyltransferase
   Caffeoyl-CoA + Delphinidin 3,5-diglucoside ⇌ CoA + Delphinidin 3-glucoside 5-caffoyl-glucoside + H+  (cytosol)
   Genes: A1UG_RS01295

9. hydroxycinnamoyl-CoA:anthocyanidin 3,5-diglucoside 5-O-glucoside-6-O-hydroxycinnamoyltransferase
   4-coumaroyl-CoA(4-) + Pelargonidin 3,5-di-beta-D-glucoside ⇌ Pelargonidin 3-O-beta-D-glucoside 5-O-(6-coumaroyl-beta-D-glucoside) + CoA  (cytosol)
   Genes: A1UG_RS01295

10. hydroxycinnamoyl-CoA:anthocyanidin 3,5-diglucoside 5-O-glucoside-6-O-hydroxycinnamoyltransferase
   4-coumaroyl-CoA(4-) + Delphinidin 3,5-diglucoside ⇌ Delphinidin 3-O-beta-D-glucoside 5-O-(6-coumaroyl-beta-D-glucoside) + CoA  (cytosol)
   Genes: A1UG_RS01295

11. hydroxycinnamoyl-CoA:anthocyanidin 3,5-diglucoside 5-O-glucoside-6-O-hydroxycinnamoyltransferase
   Caffeoyl-CoA + Cyanin ⇌ Cyanidin 3-glucoside 5-caffeoylglucoside + CoA + H+  (cytosol)
   Genes: A1UG_RS01295

12. hydroxycinnamoyl-CoA:anthocyanidin 3,5-diglucoside 5-O-glucoside-6-O-hydroxycinnamoyltransferase
   4-coumaroyl-CoA(4-) + Cyanin ⇌ Cyanidin 3-O-beta-D-glucoside 5-O-(6-coumaroyl-beta-D-glucoside) + CoA  (cytosol)
   Genes: A1UG_RS01295

13. Kievitone-hydrate hydro-lyase
   Kievitone hydrate ⇌ H2O + Kievitone  (cytosol)
   Genes: A1UG_RS14380

14. 4-Methylumbelliferyl-acetate acylhydrolase
   4-Methylumbelliferyl acetate + H2O ⇌ Acetate + H+ + Hymecromone  (cytosol)
   Genes: WP_000801820.1 or A1UG_RS18655

15. Malonyl-CoA:anthranilate N-malonyltransferase
   anthranilate + Malonyl-CoA ⇌ CoA + N-Malonylanthranilate  (cytosol)
   Genes: A1UG_RS23105 or WP_001186656.1

16. (R)-mandelate:NAD+ 2-oxidoreductase
   NAD+ + (R)-Mandelate ⇌ Benzoylformate + H+ + NADH  (cytosol)
   Genes: WP_001289178.1 or A1UG_RS02780 or WP_000799949.1

17. quercetin:oxygen 2,3-oxidoreductase (decyclizing)
   O2 + Quercetin ⇌ 2-Protocatechoylphloroglucinolcarboxylate + carbon monoxide  (cytosol)
   Genes: WP_000639817.1

18. Raucaffricine beta-D-glucohydrolase
   H2O + Raucaffricine ⇌ D-glucose + Vomilenine  (cytosol)
   Genes: WP_001561035.1

19. (R)-(+)-Citronellal:NAD+ Oxidoreductase
   H2O + NAD+ + (R)-(+)-Citronellal ⇌ Citronellate + 2 H+ + NADH  (cytosol)
   Genes: A1UG_RS02780 or WP_001289178.1 or WP_000799949.1

20. (S)-(-)-Citronellal:NAD+ Oxidoreductase
   H2O + NAD+ + (S)-3,7-Dimethyloct-6-enal ⇌ Citronellate + 2 H+ + NADH  (cytosol)
   Genes: WP_000799949.1 or A1UG_RS02780 or WP_001289178.1

21. thiomorpholine-3-carboxylate:NADP+ 5,6-oxidoreductase
   NADP+ + Thiomorpholine 3-carboxylate ⇌ 3,4-Dehydrothiomorpholine-3-carboxylate + H+ + NADPH  (cytosol)
   Genes: WP_001028095.1 or WP_001179443.1 or A1UG_RS16640

22. thiomorpholine-3-carboxylate:NAD+ 5,6-oxidoreductase
   NAD+ + Thiomorpholine 3-carboxylate ⇌ 3,4-Dehydrothiomorpholine-3-carboxylate + H+ + NADH  (cytosol)
   Genes: A1UG_RS16640 or WP_001179443.1 or WP_001028095.1

23. violaxanthin-neoxanthin isomerase (epoxide-opening)
   Violaxanthin ⇌ Neoxanthin  (cytosol)
   Genes: A1UG_RS23955 or A1UG_RS17555

24. violaxanthin-neoxanthin isomerase (epoxide-opening)
   9-cis-Neoxanthin ⇌ 9-cis-Violaxanthin  (cytosol)
   Genes: A1UG_RS23955 or A1UG_RS17555

Genes: WP_000816232.1, A1UG_RS05855, A1UG_RS09725, A1UG_RS01295, A1UG_RS14380, WP_000801820.1, A1UG_RS18655, A1UG_RS23105, WP_001186656.1, A1UG_RS23255, WP_000805459.1, WP_001289178.1, A1UG_RS02780, WP_000799949.1, WP_000639817.1, WP_001561035.1, A1UG_RS12880, WP_000098896.1, WP_001028095.1, WP_001179443.1, A1UG_RS16640, A1UG_RS23955, A1UG_RS17555

Subsystem: Flavonoid, isoflavonoid, and polyphenol metabolism